A KEGG organism pathway
Organism: Penaeus japonicus (kuruma prawn) (Eukaryotes > Animals > other Arthropods > Crustaceans)
Projected from a reference pathway through KEGG orthologs, so not all of it need apply to this organism.

## Reactions
- Sulfate => Adenylyl sulfate. ATP + Sulfate <=> Diphosphate + Adenylyl sulfate (R00529, EC 2.7.7.4). Catalysed by 3'-phosphoadenosine 5'-phosphosulfate synthase: Papss (122266741).
- Adenylyl sulfate => 3'-Phosphoadenylyl sulfate. ATP + Adenylyl sulfate <=> ADP + 3'-Phosphoadenylyl sulfate (R00509, EC 2.7.1.25). Catalysed by 3'-phosphoadenosine 5'-phosphosulfate synthase: Papss.

The pathway described above: Sulfur cycle - Penaeus japonicus (kuruma prawn)
KEGG pathway pja01320
Class: Pathway map

Sulfur is one of the six most common chemical elements CHNOPS that constitute living organisms. This map shows a biogeochemical cycle of sulfur compounds and how different microorganisms are responsible for chemical transformations under different environments including atmospheric, hydrospheric and lithospheric environments. Details of chemical reactions and responsible enzymes are shown in map00920 for Sulfur metabolism. Here chemical transformations are represented by KEGG modules, including sulfur reduction from elemental sulfur to hydrogen sulfide by sulfur-reducing bacteria and archaea, sulfide oxidation from hydrogen sulfide to elemental sulfur by sulfur-oxidizing phototrophs, sulfur oxidataion from thiosulfate to sulfate by sulfur-oxidizing chemotrophs, dissimilatory sulfate reduction by sulfate-reducing bacteria and archaea, and assimilatory sulfate reduction by both prokaryotes and eukaryotes excluding animals.
